# Butanoate metabolism - Staphylococcus aureus subsp. aureus ST228/15532 (MRSA)
KEGG pathway sauk00650
Organism: Staphylococcus aureus subsp. aureus ST228/15532 (MRSA) (Prokaryotes > Bacteria > Bacilli > Staphylococcus)
Genes are placed on KEGG's reference pathway by orthology. The organism may not use every step.
Class: Metabolism > Carbohydrate metabolism

Reactions
  Acetyl-CoA <=> Acetoacetyl-CoA. 2 Acetyl-CoA <=> CoA + Acetoacetyl-CoA (R00238, EC 2.3.1.9). Catalysed by acetyl-CoA C-acetyltransferase: SAI3T3_1002720, SAI3T3_1004460.
  Acetoacetyl-CoA + Acetyl-CoA => (S)-3-Hydroxy-3-methylglutaryl-CoA. (S)-3-Hydroxy-3-methylglutaryl-CoA + CoA <=> Acetyl-CoA + H2O + Acetoacetyl-CoA (R01978, EC 2.3.3.10). Catalysed by hydroxymethylglutaryl-CoA synthase: mvaS (SAI3T3_1018950).
  4-Aminobutanoate <=> Succinate semialdehyde. 4-Aminobutanoate + 2-Oxoglutarate <=> Succinate semialdehyde + L-Glutamate (R01648, EC 2.6.1.19). Catalysed by 4-aminobutyrate aminotransferase: SAI3T3_1019450.
  Succinate <=> Fumarate. Quinone + Succinate <=> Hydroquinone + Fumarate (R02164, EC 1.3.5.1). Catalysed by succinate dehydrogenase flavoprotein subunit: SAI3T3_1008180; succinate dehydrogenase iron-sulfur subunit: SAI3T3_1008190; succinate dehydrogenase cytochrome b subunit: sdhC (SAI3T3_1008170).
  Pyruvate => Acetyl-CoA. Acetyl-CoA + Formate <=> CoA + Pyruvate (R00212, EC 2.3.1.54). Catalysed by formate C-acetyltransferase: pflB (SAI3T3_1001720).
  Pyruvate => (S)-2-Acetolactate. (S)-2-Acetolactate + CO2 <=> 2 Pyruvate (R00226, EC 2.2.1.6). Catalysed by acetolactate synthase I/II/III large subunit: ilvB (SAI3T3_1015090), SAI3T3_1016430.
  (S)-2-Acetolactate => (R)-Acetoin. (S)-2-Acetolactate <=> (R)-Acetoin + CO2 (R02948, EC 4.1.1.5). Catalysed by acetolactate decarboxylase: budA1 (SAI3T3_1016420), SAI3T3_1019420.
  (R)-Acetoin <=> (R,R)-Butane-2,3-diol. (R,R)-Butane-2,3-diol + NAD+ <=> (R)-Acetoin + NADH + H+ (R02946, EC 1.1.1.4). Catalysed by meso-butanediol dehydrogenase / (S,S)-butanediol dehydrogenase / diacetyl reductase: SAI3T3_1000820.
  Diacetyl => (R)-Acetoin. (R)-Acetoin + NAD+ <=> Diacetyl + NADH + H+ (R02855, EC 1.1.1.303). Catalysed by meso-butanediol dehydrogenase / (S,S)-butanediol dehydrogenase / diacetyl reductase: SAI3T3_1000820.
  Diacetyl => (S)-Acetoin. Diacetyl + NADH + H+ <=> (S)-Acetoin + NAD+ (R09078, EC 1.1.1.304). Catalysed by meso-butanediol dehydrogenase / (S,S)-butanediol dehydrogenase / diacetyl reductase: SAI3T3_1000820.
  (S)-Acetoin <=> (S,S)-Butane-2,3-diol. (S,S)-Butane-2,3-diol + NAD+ <=> (S)-Acetoin + NADH + H+ (R03707, EC 1.1.1.76). Catalysed by meso-butanediol dehydrogenase / (S,S)-butanediol dehydrogenase / diacetyl reductase: SAI3T3_1000820.
  Pyruvate => Acetyl-CoA. 2 Reduced ferredoxin + Acetyl-CoA + CO2 + 2 H+ <=> 2 Oxidized ferredoxin + Pyruvate + CoA (R01196, EC 1.2.7.11). Catalysed by 2-oxoglutarate/2-oxoacid ferredoxin oxidoreductase subunit alpha: SAI3T3_1009280; 2-oxoglutarate/2-oxoacid ferredoxin oxidoreductase subunit beta: SAI3T3_1009290.
  Butanal => Butanoyl-CoA. Butanal + CoA + NAD+ <=> Butanoyl-CoA + NADH + H+ (R01172, EC 1.2.1.10). Catalysed by acetaldehyde dehydrogenase / alcohol dehydrogenase: adhE (SAI3T3_1001030).
  (S)-3-Hydroxybutanoyl-CoA <=> Acetoacetyl-CoA. (S)-3-Hydroxybutanoyl-CoA + NAD+ <=> Acetoacetyl-CoA + NADH + H+ (R01975, EC 1.1.1.35). Catalysed by 3-hydroxyacyl-CoA dehydrogenase: SAI3T3_1001770.
  meso-2,3-Butanediol <=> (R)-Acetoin. meso-2,3-Butanediol + NAD+ <=> (R)-Acetoin + NADH + H+ (R10505, EC 1.1.1.-). Catalysed by meso-butanediol dehydrogenase / (S,S)-butanediol dehydrogenase / diacetyl reductase: SAI3T3_1000820.
